A KEGG organism pathway
Organism: Moraxella sp. K23 (Prokaryotes > Bacteria > other Gammaproteobacteria > Moraxella)
Derived from the reference map by orthology, which does not show that the pathway is active here.
Only part of this genome's gene assignments is listed here.

## Reaction sequence 1 (genes listed for only part of it)
1. Glycine + NAD+ => ADP-5-ethyl-4-methylthiazole-2-carboxylate. Reaction R12026.
2. ADP-5-ethyl-4-methylthiazole-2-carboxylate => 2-(2-Carboxy-4-methylthiazol-5-yl)ethyl phosphate. Reaction R10711.
3. New starting compound: Aminoimidazole ribotide => 4-Amino-2-methyl-5-(phosphooxymethyl)pyrimidine. Aminoimidazole ribotide + S-Adenosyl-L-methionine <=> 4-Amino-2-methyl-5-(phosphooxymethyl)pyrimidine + 5'-Deoxyadenosine + L-Methionine + Formate + CO (R03472, EC 4.1.99.17). Catalysed by phosphomethylpyrimidine synthase: thiC (MOXK23_20960).
4. 4-Amino-2-methyl-5-(phosphooxymethyl)pyrimidine => 4-Amino-5-hydroxymethyl-2-methylpyrimidine diphosphate. Reaction R04509.
5. 4-Amino-5-hydroxymethyl-2-methylpyrimidine diphosphate + 2-(2-Carboxy-4-methylthiazol-5-yl)ethyl phosphate => Thiamin monophosphate. 4-Amino-5-hydroxymethyl-2-methylpyrimidine diphosphate + 2-(2-Carboxy-4-methylthiazol-5-yl)ethyl phosphate <=> Thiamin monophosphate + Diphosphate + CO2 (R10712, EC 2.5.1.3). Catalysed by thiamine-phosphate pyrophosphorylase: thiE (MOXK23_09200).
6. Thiamin monophosphate => Thiamin diphosphate. ATP + Thiamin monophosphate <=> ADP + Thiamin diphosphate (R00617, EC 2.7.4.16). Catalysed by thiamine-monophosphate kinase: thiL (MOXK23_18960).

## Further reactions
* Thiamin monophosphate => Thiamine. Thiamin monophosphate + H2O <=> Thiamine + Orthophosphate (R02135, EC 3.1.3.100). Catalysed by ribosome biogenesis GTPase / thiamine phosphate phosphatase: rsgA (MOXK23_06770).
* 4-Amino-5-hydroxymethyl-2-methylpyrimidine diphosphate + 4-Methyl-5-(2-phosphooxyethyl)thiazole => Thiamin monophosphate. 4-Amino-5-hydroxymethyl-2-methylpyrimidine diphosphate + 4-Methyl-5-(2-phosphooxyethyl)thiazole <=> Diphosphate + Thiamin monophosphate (R03223, EC 2.5.1.3). Catalysed by thiamine-phosphate pyrophosphorylase: thiE.
* Thiamin diphosphate => Thiamin monophosphate. Thiamin diphosphate + H2O <=> Thiamin monophosphate + Orthophosphate (R00615, EC 3.6.1.-). Catalysed by ribosome biogenesis GTPase / thiamine phosphate phosphatase: rsgA.
* Thiamin diphosphate => Thiamin triphosphate. Thiamin diphosphate + ADP <=> Thiamin triphosphate + AMP (R11319, EC 2.7.4.3). Catalysed by adenylate kinase: adk (MOXK23_07950).
* D-Glyceraldehyde 3-phosphate + Pyruvate => 1-Deoxy-D-xylulose 5-phosphate. Pyruvate + D-Glyceraldehyde 3-phosphate <=> 1-Deoxy-D-xylulose 5-phosphate + CO2 (R05636, EC 2.2.1.7). Catalysed by 1-deoxy-D-xylulose-5-phosphate synthase: dxs (MOXK23_03980).

The pathway described above: Thiamine metabolism - Moraxella sp. K23
KEGG pathway morx00730
Class: Metabolism > Metabolism of cofactors and vitamins
